One subsystem of R_gnavus (DriesClose/Validation-PaRMMoSaHN), a genome-scale metabolic model of an organism or community that the file does not name: 3 reactions and 4 genes.

1. 4-Guanidinobutanoate amidinohydrolase, EC 3.5.3.7
   H2O + 4-Guanidinobutanoate => Urea + GABA  (cytosol)
   Genes: BPNJPA_14580

2. L-arginine:pyruvate aminotransferase, EC 2.6.1.84
   Pyruvate + L-Arginine <=> L-Alanine + 2-Oxo-5-guanidinopentanoate  (cytosol)
   Genes: BPNJPA_14310

3. 2-oxo-5-Guanidinopentanoate carboxy-lyase, EC 4.1.1.75
   H+ + 2-Oxo-5-guanidinopentanoate => CO2 + 4-Guanidinobutanal  (cytosol)
   Genes: BPNJPA_04755 or BPNJPA_09125

Subsystem: L-arginine degradation IX (arginine:pyruvate transaminase pathway)